One subsystem of AGORA2 Staphylococcus aureus M1311, a genome-scale metabolic model of Staphylococcus aureus M1311, version 2.01: 3 reactions and 8 genes.

1. Superoxide Dismutase, EC 1.15.1.1
   2 H+ + 2 superoxide → Hydrogen peroxide + O2  (cytosol)
   Genes: (U7O_RS12520 or U7O_RS05975) or (U7O_RS12520 or U7O_RS05975)

2. hydrogen peroxide reductase (thioredoxin), EC 1.11.1.7
   Hydrogen peroxide + Reduced thioredoxin → 2 H2O + Oxidized thioredoxin  (cytosol)
   Genes: U7O_RS07470 or U7O_RS14555 or U7O_RS15750 or U7O_RS15775 or U7O_RS10265

3. Hydrogen-Peroxide:Hydrogen-Peroxide Oxidoreductase Ec:1.11.1.6
   2 Hydrogen peroxide → 2 H2O + O2  (cytosol)
   Genes: U7O_RS13545

Genes: U7O_RS12520, U7O_RS05975, U7O_RS07470, U7O_RS14555, U7O_RS15750, U7O_RS15775, U7O_RS10265, U7O_RS13545

Subsystem: ROS detoxification